AGORA2 Escherichia coli KTE102: NAD metabolism
Organism: Escherichia coli KTE102
19 reactions and 25 genes.

1. L-aspartate oxidase, EC 1.4.3.16
   L-aspartate + Water + O2 => Hydrogen peroxide + Ammonium + Oxaloacetate  (cytosol)
   Genes: WP_016244966.1 or A1WO_RS03420
   MetaNetX MNXR81763

2. L-aspartate oxidase, EC 1.4.3.16
   L-aspartate + Fumarate => proton + Iminoaspartate + Succinate  (cytosol)

3. quinolinate synthase, EC 4.1.99.-
   Dihydroxyacetone phosphate + Iminoaspartate => 2 Water + hydrogenphosphate + quinolinate(2-)  (cytosol)
   Genes: 1182701.3.2159.peg
   MetaNetX MNXR84092

4. Nicotinate-Nucleotide Diphosphorylase (Carboxylating), EC 2.4.2.19
   2 proton + 5-Phospho-alpha-D-ribose 1-diphosphate + quinolinate(2-) => Carbon dioxide + Nicotinate D-ribonucleotide + Diphosphate  (cytosol)
   Genes: 1182701.3.1556.peg
   Rhea 12736; KEGG R03348; MetaNetX MNXR101980

5. Nicotinate-Nucleotide Adenylyltransferase, EC 2.7.7.1, 2.7.7.18
   ATP + proton + Nicotinate D-ribonucleotide => Deamino-NAD+ + Diphosphate  (cytosol)
   Genes: 1182701.3.2068_4.peg
   Rhea 22863; KEGG R03005; MetaNetX MNXR101978

6. NAD synthase (nh3), EC 6.3.1.5, 6.3.5.1
   ATP + Deamino-NAD+ + Ammonium => AMP + proton + Nicotinamide adenine dinucleotide + Diphosphate  (cytosol)
   Genes: 1182701.3.3180.peg
   Rhea 21191; KEGG R00189; MetaNetX MNXR101897

7. NAD Synthase (Glutamine-Hydrolysing), EC 6.3.5.1
   ATP + Deamino-NAD+ + L-glutamine + Water => AMP + L-glutamate + proton + Nicotinamide adenine dinucleotide + Diphosphate  (cytosol)
   Genes: WP_016244964.1
   Rhea 24387; KEGG R00257; MetaNetX MNXR97678

8. Nicotinate-nucleotide dimethylbenzimidazole phosphoribosyltransferase, EC 2.4.2.21
   5,6-Dimethylbenzimidazole + Nicotinate D-ribonucleotide => N1-(5-Phospho-alpha-D-ribosyl)-5,6-dimethylbenzimidazole + proton + Nicotinate  (cytosol)
   Genes: WP_001193786.1 or A1WO_RS06285
   MetaNetX MNXR3837

9. NAPRTase, EC 2.4.2.11
   proton + Nicotinate + 5-Phospho-alpha-D-ribose 1-diphosphate => Nicotinate D-ribonucleotide + Diphosphate  (cytosol)
   Genes: A1WO_RS11635 or WP_001297200.1
   MetaNetX MNXR101910

10. Nicotinate D-Ribonucleotide Phosphohydrolase, EC 3.1.3.-, 3.1.3.5
   Water + Nicotinate D-ribonucleotide => Nicotinate D-ribonucleoside + hydrogenphosphate  (cytosol)
   Genes: A1WO_RS13965
   Rhea 30938; KEGG R03346; MetaNetX MNXR102027

11. nucleotide phosphatase, EC 2.4.2.1
   proton + Nicotinate + alpha-D-Ribose 1-phosphate <=> Nicotinate D-ribonucleoside + hydrogenphosphate  (cytosol)
   Genes: A1WO_RS15980 or WP_000224877.1
   MetaNetX MNXR3856

12. L-aspartate oxidase, EC 1.4.3.16
   L-aspartate + O2 => Hydrogen peroxide + proton + Iminoaspartate  (cytosol)
   Genes: 1182701.3.4110.peg
   MetaNetX MNXR81767

13. NAD Kinase, EC 2.7.1.23
   ATP + Nicotinamide adenine dinucleotide => ADP + proton + Nicotinamide adenine dinucleotide phosphate  (cytosol)
   Genes: A1WO_RS03220
   Rhea 18632; KEGG R00104; MetaNetX MNXR101882

14. NAD kinase (dTTP), EC 2.7.1.23
   dTTP + Nicotinamide adenine dinucleotide => dTDP + proton + Nicotinamide adenine dinucleotide phosphate  (cytosol)
   Genes: A1WO_RS03220
   MetaNetX MNXR94325

15. nicotinamide-nucleotide adenylyltransferase, EC 2.7.7.1, 2.7.7.18
   ATP + proton + NMN => Nicotinamide adenine dinucleotide + Diphosphate  (cytosol)
   Genes: A1WO_RS15950 or A1WO_RS13025
   Rhea 21363; KEGG R00137; MetaNetX MNXR95841

16. NMN phosphatase, EC 3.1.3.2
   ADP + proton + NMN => ATP + N-Ribosylnicotinamide  (cytosol)
   Genes: A1WO_RS15950 or A1WO_RS15795
   MetaNetX MNXR4644

17. Purine-Nucleoside Phosphorylase, EC 2.4.2.-, 2.4.2.1
   hydrogenphosphate + N-Ribosylnicotinamide <=> proton + Nicotinamide + alpha-D-Ribose 1-phosphate  (cytosol)
   Genes: A1WO_RS15980 or WP_000224877.1
   KEGG R02294; MetaNetX MNXR103048

18. nicotinamidase, EC 3.5.1.19
   Water + Nicotinamide => Nicotinate + Ammonium  (cytosol)
   Genes: A1WO_RS07715
   MetaNetX MNXR83458

19. NAD(P) transhydrogenase (B-specific), EC 1.6.1.1
   Nicotinamide adenine dinucleotide + Nicotinamide adenine dinucleotide phosphate - reduced <=> Nicotinamide adenine dinucleotide - reduced + Nicotinamide adenine dinucleotide phosphate  (cytosol)
   Genes: (A1WO_RS18440 or WP_001120810.1) or A1WO_RS08535 or (A1WO_RS08540 or WP_000014036.1)
   MetaNetX MNXR3771

Genes: WP_016244966.1, A1WO_RS03420, 1182701.3.4110.peg, A1WO_RS03220, 1182701.3.3180.peg, WP_016244964.1, A1WO_RS11635, WP_001297200.1, A1WO_RS15950, A1WO_RS13025, A1WO_RS15795, A1WO_RS07715, 1182701.3.2068_4.peg, WP_001193786.1, A1WO_RS06285, 1182701.3.1556.peg, A1WO_RS15980, WP_000224877.1, A1WO_RS13965, 1182701.3.2159.peg, A1WO_RS18440, WP_001120810.1, A1WO_RS08535, A1WO_RS08540, WP_000014036.1